Microbial metabolism in diverse environments - Cronobacter dublinensis (part 1 of 2)
KEGG pathway cdm01120
Organism: Cronobacter dublinensis (Prokaryotes > Bacteria > Enterobacteria > Cronobacter)
Projected from a reference pathway through KEGG orthologs, so not all of it need apply to this organism.
Class: Pathway map

## Pentose phosphate pathway (Pentose phosphate cycle) (module M00004, complete in this genome)
1) beta-D-Glucose 6-phosphate <=> D-Glucono-1,5-lactone 6-phosphate. beta-D-Glucose 6-phosphate + NADP+ <=> D-Glucono-1,5-lactone 6-phosphate + NADPH + H+ (R02736, EC 1.1.1.363, 1.1.1.49). Catalysed by glucose-6-phosphate 1-dehydrogenase: AFK67_12240. Alternatively: beta-D-Glucose 6-phosphate + NAD+ <=> D-Glucono-1,5-lactone 6-phosphate + NADH + H+ (R10907, EC 1.1.1.363). Catalysed by glucose-6-phosphate 1-dehydrogenase: AFK67_12240.
2) D-Glucono-1,5-lactone 6-phosphate <=> 6-Phospho-D-gluconate. D-Glucono-1,5-lactone 6-phosphate + H2O <=> 6-Phospho-D-gluconate (R02035, EC 3.1.1.31). Catalysed by 6-phosphogluconolactonase: AFK67_06510.
3) 6-Phospho-D-gluconate <=> D-Ribulose 5-phosphate. 6-Phospho-D-gluconate + NADP+ <=> D-Ribulose 5-phosphate + CO2 + NADPH + H+ (R01528, EC 1.1.1.44). Catalysed by 6-phosphogluconate dehydrogenase: AFK67_13125. Alternatively: 6-Phospho-D-gluconate + NAD+ <=> D-Ribulose 5-phosphate + CO2 + NADH + H+ (R10221, EC 1.1.1.343). Catalysed by 6-phosphogluconate dehydrogenase: AFK67_13125.
4) D-Ribulose 5-phosphate <=> D-Xylulose 5-phosphate (R01529, EC 5.1.3.1). Catalysed by ribulose-phosphate 3-epimerase: AFK67_19070.
5) From the product of step 3: D-Ribulose 5-phosphate <=> D-Ribose 5-phosphate. D-Ribose 5-phosphate <=> D-Ribulose 5-phosphate (R01056, EC 5.3.1.6). Catalysed by ribose 5-phosphate isomerase A: AFK67_16995.
6) D-Ribose 5-phosphate + D-Xylulose 5-phosphate <=> Sedoheptulose 7-phosphate + D-Glyceraldehyde 3-phosphate. Sedoheptulose 7-phosphate + D-Glyceraldehyde 3-phosphate <=> D-Ribose 5-phosphate + D-Xylulose 5-phosphate (R01641, EC 2.2.1.1). Catalysed by transketolase: AFK67_14930, AFK67_17040.
7) Sedoheptulose 7-phosphate + D-Glyceraldehyde 3-phosphate <=> D-Erythrose 4-phosphate + D-Fructose 6-phosphate (R08575, EC 2.2.1.2). Catalysed by transaldolase: AFK67_03290, AFK67_14925.
8) D-Erythrose 4-phosphate + D-Xylulose 5-phosphate <=> D-Fructose 6-phosphate + D-Glyceraldehyde 3-phosphate. D-Fructose 6-phosphate + D-Glyceraldehyde 3-phosphate <=> D-Erythrose 4-phosphate + D-Xylulose 5-phosphate (R01067, EC 2.2.1.1). Catalysed by transketolase: AFK67_14930, AFK67_17040.
9) D-Fructose 6-phosphate <=> alpha-D-Glucose 6-phosphate. alpha-D-Glucose 6-phosphate <=> D-Fructose 6-phosphate (R13199, EC 5.3.1.9). Catalysed by glucose-6-phosphate isomerase: pgi (AFK67_18550).
10) alpha-D-Glucose 6-phosphate <=> beta-D-Glucose 6-phosphate (R02739, EC 5.1.3.15, 5.3.1.9). Catalysed by glucose-6-phosphate 1-epimerase: AFK67_08350; glucose-6-phosphate isomerase: pgi.

## Galacturonate degradation, bacteria, galacturonate => pyruvate + glyceraldehyde-3P (module M00631, complete in this genome)
1) D-Galacturonate <=> D-Tagaturonate (R01983, EC 5.3.1.12). Catalysed by glucuronate isomerase: AFK67_02490.
2) D-Tagaturonate <=> D-Altronate. D-Altronate + NAD+ <=> D-Tagaturonate + NADH + H+ (R02555, EC 1.1.1.58). Catalysed by tagaturonate reductase: AFK67_09985.
3) D-Altronate <=> 2-Dehydro-3-deoxy-D-gluconate. D-Altronate <=> 2-Dehydro-3-deoxy-D-gluconate + H2O (R01540, EC 4.2.1.7). Catalysed by altronate hydrolase: AFK67_02495.
4) 2-Dehydro-3-deoxy-D-gluconate <=> 2-Dehydro-3-deoxy-6-phospho-D-gluconate. ATP + 2-Dehydro-3-deoxy-D-gluconate <=> ADP + 2-Dehydro-3-deoxy-6-phospho-D-gluconate (R01541, EC 2.7.1.45). Catalysed by 2-dehydro-3-deoxygluconokinase: AFK67_19710, AFK67_19875.
5) 2-Dehydro-3-deoxy-6-phospho-D-gluconate <=> Pyruvate + D-Glyceraldehyde 3-phosphate. 2-Dehydro-3-deoxy-6-phospho-D-gluconate <=> D-Glyceraldehyde 3-phosphate + Pyruvate (R05605, EC 4.1.2.14). Catalysed by 2-dehydro-3-deoxyphosphogluconate aldolase / (4S)-4-hydroxy-2-oxoglutarate aldolase: AFK67_12230.

## Assimilatory sulfate reduction, sulfate => H2S (module M00176, complete in this genome)
1) Sulfate <=> Adenylyl sulfate. ATP + Sulfate <=> Diphosphate + Adenylyl sulfate (R00529, EC 2.7.7.4). Catalysed by sulfate adenylyltransferase subunit 1: cysN (AFK67_16440); sulfate adenylyltransferase subunit 2: AFK67_16445.
2) Adenylyl sulfate <=> 3'-Phosphoadenylyl sulfate. ATP + Adenylyl sulfate <=> ADP + 3'-Phosphoadenylyl sulfate (R00509, EC 2.7.1.25). Catalysed by adenylylsulfate kinase: AFK67_16435.
3) 3'-Phosphoadenylyl sulfate <=> Sulfite. Thioredoxin + 3'-Phosphoadenylyl sulfate <=> Thioredoxin disulfide + Sulfite + Adenosine 3',5'-bisphosphate (R02021, EC 1.8.4.8). Catalysed by phosphoadenosine phosphosulfate reductase: AFK67_16460.
4) Sulfite <=> Hydrogen sulfide. Hydrogen sulfide + 3 NADP+ + 3 H2O <=> Sulfite + 3 NADPH + 3 H+ (R00858, EC 1.8.1.2). Catalysed by sulfite reductase (NADPH) flavoprotein alpha-component: cysJ (AFK67_16470); sulfite reductase (NADPH) hemoprotein beta-component: AFK67_16465.

## Assimilatory nitrate reduction, nitrate => ammonia (module M00531, complete in this genome)
1) Nitrate <=> Nitrite. Nitrite + Acceptor + H2O <=> Nitrate + Reduced acceptor (R00798, EC 1.7.99.-). Catalysed by nitrate reductase / nitrite oxidoreductase, alpha subunit: narZ (AFK67_11130); nitrate reductase / nitrite oxidoreductase, beta subunit: narH (AFK67_11125); assimilatory nitrate reductase catalytic subunit: AFK67_11160; nitrate reductase gamma subunit: narI (AFK67_11115).
2) Nitrite <=> Ammonia. Ammonia + 3 NAD+ + 2 H2O <=> Nitrite + 3 NADH + 3 H+ (R00787, EC 1.7.1.15, 1.7.1.4). Catalysed by nitrite reductase [NAD(P)H]: AFK67_11165; nitrite reductase (NADH) large subunit: AFK67_19015; nitrite reductase (NADH) small subunit: nirD (AFK67_19020). Alternatively: Ammonia + 3 NADP+ + 2 H2O <=> Nitrite + 3 NADPH + 3 H+ (R00789, EC 1.7.1.4). Catalysed by nitrite reductase [NAD(P)H]: AFK67_11165.

## Phosphate acetyltransferase-acetate kinase pathway, acetyl-CoA => acetate (module M00579, complete in this genome)
1) Acetyl-CoA <=> Acetyl phosphate. Acetyl-CoA + Orthophosphate <=> CoA + Acetyl phosphate (R00230, EC 2.3.1.8). Catalysed by phosphate acetyltransferase: AFK67_14255.
2) Acetyl phosphate <=> Acetate. ATP + Acetate <=> ADP + Acetyl phosphate (R00315, EC 2.7.2.1). Catalysed by acetate kinase: AFK67_14250.

## CAM (Crassulacean acid metabolism), dark (module M00168, complete in this genome)
1) Phosphoenolpyruvate + CO2 <=> Oxaloacetate. Orthophosphate + Oxaloacetate <=> H2O + Phosphoenolpyruvate + CO2 (R00345, EC 4.1.1.31). Catalysed by phosphoenolpyruvate carboxylase: AFK67_01065.
2) Oxaloacetate <=> (S)-Malate. (S)-Malate + NAD+ <=> Oxaloacetate + NADH + H+ (R00342, EC 1.1.1.37). Catalysed by malate dehydrogenase: AFK67_01985.

## Reductive pentose phosphate cycle (Calvin cycle) (module M00165, partly present)
1) CO2 + D-Ribulose 1,5-bisphosphate <=> 3-Phospho-D-glycerate. Reaction R00024. No gene is listed for this step.
2) 3-Phospho-D-glycerate <=> 3-Phospho-D-glyceroyl phosphate. ATP + 3-Phospho-D-glycerate <=> ADP + 3-Phospho-D-glyceroyl phosphate (R01512, EC 2.7.2.3). Catalysed by phosphoglycerate kinase: AFK67_17025.
3) 3-Phospho-D-glyceroyl phosphate <=> D-Glyceraldehyde 3-phosphate. D-Glyceraldehyde 3-phosphate + Orthophosphate + NAD+ <=> 3-Phospho-D-glyceroyl phosphate + NADH + H+ (R01061, EC 1.2.1.12). Catalysed by glyceraldehyde 3-phosphate dehydrogenase (phosphorylating): AFK67_04435, AFK67_08355.
4) D-Glyceraldehyde 3-phosphate <=> Glycerone phosphate (R01015, EC 5.3.1.1). Catalysed by triosephosphate isomerase (TIM): AFK67_00740.
5) D-Glyceraldehyde 3-phosphate + Glycerone phosphate <=> D-Fructose 1,6-bisphosphate. D-Fructose 1,6-bisphosphate <=> Glycerone phosphate + D-Glyceraldehyde 3-phosphate (R01068, EC 4.1.2.13). Catalysed by fructose-bisphosphate aldolase, class II: AFK67_17020; fructose-bisphosphate aldolase, class I: AFK67_13380.
6) D-Fructose 1,6-bisphosphate <=> D-Fructose 6-phosphate. D-Fructose 1,6-bisphosphate + H2O <=> D-Fructose 6-phosphate + Orthophosphate (R00762, EC 3.1.3.11). Catalysed by fructose-1,6-bisphosphatase II: AFK67_00760; fructose-1,6-bisphosphatase I: AFK67_17770.
7) D-Fructose 6-phosphate + D-Glyceraldehyde 3-phosphate <=> D-Erythrose 4-phosphate + D-Xylulose 5-phosphate. Reaction R01067 (AFK67_14930, AFK67_17040), as in step 8 of module M00004.
8) D-Erythrose 4-phosphate + Glycerone phosphate <=> Sedoheptulose 1,7-bisphosphate. Sedoheptulose 1,7-bisphosphate <=> Glycerone phosphate + D-Erythrose 4-phosphate (R01829, EC 4.1.2.13). Catalysed by fructose-bisphosphate aldolase, class II: AFK67_17020; fructose-bisphosphate aldolase, class I: AFK67_13380.
9) From the product of step 7: D-Erythrose 4-phosphate + D-Fructose 6-phosphate <=> Sedoheptulose 7-phosphate + D-Glyceraldehyde 3-phosphate. Reaction R08575 (AFK67_03290, AFK67_14925), as in step 7 of module M00004.
10) From the product of step 8: Sedoheptulose 1,7-bisphosphate <=> Sedoheptulose 7-phosphate. Reaction R01845. No gene is listed for this step.
11) Sedoheptulose 7-phosphate + D-Glyceraldehyde 3-phosphate <=> D-Ribose 5-phosphate + D-Xylulose 5-phosphate. Reaction R01641 (AFK67_14930, AFK67_17040), as in step 6 of module M00004.
12) D-Ribose 5-phosphate <=> D-Ribulose 5-phosphate. Reaction R01056 (AFK67_16995), as in step 5 of module M00004.
13) From the product of step 11: D-Xylulose 5-phosphate <=> D-Ribulose 5-phosphate. Reaction R01529 (AFK67_19070), as in step 4 of module M00004.
14) D-Ribulose 5-phosphate <=> D-Ribulose 1,5-bisphosphate. ATP + D-Ribulose 5-phosphate <=> ADP + D-Ribulose 1,5-bisphosphate (R01523, EC 2.7.1.19). Catalysed by phosphoribulokinase: AFK67_18970.

## Reductive citrate cycle (Arnon-Buchanan cycle) (module M00173, partly present)
1) Acetyl-CoA <=> Pyruvate. 2 Reduced ferredoxin + Acetyl-CoA + CO2 + 2 H+ <=> 2 Oxidized ferredoxin + Pyruvate + CoA (R01196, EC 1.2.7.1). Catalysed by pyruvate-ferredoxin/flavodoxin oxidoreductase: AFK67_10505. Alternatively: Pyruvate + CoA + Oxidized flavodoxin <=> Acetyl-CoA + CO2 + Reduced flavodoxin (R10866, EC 1.2.8.1). Catalysed by pyruvate-ferredoxin/flavodoxin oxidoreductase: AFK67_10505.
2) Pyruvate <=> Phosphoenolpyruvate. ATP + Pyruvate + H2O <=> AMP + Phosphoenolpyruvate + Orthophosphate (R00199, EC 2.7.9.2). Catalysed by pyruvate, water dikinase: AFK67_08660.
3) Phosphoenolpyruvate <=> Oxaloacetate. Reaction R00345 (AFK67_01065), as in step 1 of module M00168.
4) Oxaloacetate <=> (S)-Malate. Reaction R00342 (AFK67_01985), as in step 2 of module M00168.
5) (S)-Malate <=> Fumarate. (S)-Malate <=> Fumarate + H2O (R01082, EC 4.2.1.2). Catalysed by fumarate hydratase, class I: AFK67_09315; fumarate hydratase, class II: fumC (AFK67_09320).
6) Fumarate <=> Succinate. Quinone + Succinate <=> Hydroquinone + Fumarate (R02164, EC 1.3.5.1). Catalysed by succinate dehydrogenase flavoprotein subunit: sdhA (AFK67_06325); succinate dehydrogenase iron-sulfur subunit: sdhB (AFK67_06330); succinate dehydrogenase cytochrome b subunit: sdhC (AFK67_06315); succinate dehydrogenase membrane anchor subunit: sdhD (AFK67_06320); succinate dehydrogenase flavoprotein subunit: AFK67_18130; succinate dehydrogenase iron-sulfur subunit: AFK67_18135; succinate dehydrogenase subunit C: AFK67_18140; succinate dehydrogenase subunit D: AFK67_18145.
7) Succinate <=> Succinyl-CoA. ATP + Succinate + CoA <=> ADP + Orthophosphate + Succinyl-CoA (R00405, EC 6.2.1.5). Catalysed by succinyl-CoA synthetase alpha subunit: AFK67_06350; succinyl-CoA synthetase beta subunit: sucC (AFK67_06345).
8) Succinyl-CoA <=> 2-Oxoglutarate. Reaction R01197. No gene is listed for this step.
9) 2-Oxoglutarate <=> Isocitrate. Isocitrate + NADP+ <=> 2-Oxoglutarate + CO2 + NADPH + H+ (R00267, EC 1.1.1.42). Catalysed by isocitrate dehydrogenase: AFK67_08170.
10) Isocitrate <=> cis-Aconitate. Isocitrate <=> cis-Aconitate + H2O (R01900, EC 4.2.1.3). Catalysed by aconitate hydratase: AFK67_10870; aconitate hydratase 2 / 2-methylisocitrate dehydratase: AFK67_03785.
11) cis-Aconitate <=> Citrate. Citrate <=> cis-Aconitate + H2O (R01325, EC 4.2.1.3). Catalysed by aconitate hydratase: AFK67_10870; aconitate hydratase 2 / 2-methylisocitrate dehydratase: AFK67_03785.
12) Citrate <=> (3S)-Citryl-CoA. Reaction R01322. No gene is listed for this step.
13) (3S)-Citryl-CoA <=> Oxaloacetate + Acetyl-CoA. Reaction R00354. No gene is listed for this step.

## Lysine degradation, bacteria, L-lysine => succinate (module M00956, partly present)
1) L-Lysine <=> Cadaverine. L-Lysine <=> Cadaverine + CO2 (R00462, EC 4.1.1.18). Catalysed by lysine decarboxylase: AFK67_04085.
2) Cadaverine <=> 5-Aminopentanal. Cadaverine + 2-Oxoglutarate <=> 5-Aminopentanal + L-Glutamate (R12214, EC 2.6.1.82). Catalysed by putrescine aminotransferase: AFK67_02545.
3) 5-Aminopentanal <=> 5-Aminopentanoate. 5-Aminopentanal + NAD+ + H2O <=> 5-Aminopentanoate + NADH + H+ (R12215, EC 1.2.1.19). Catalysed by aminobutyraldehyde dehydrogenase: AFK67_09495.
4) 5-Aminopentanoate <=> 5-Oxopentanoate. 5-Aminopentanoate + 2-Oxoglutarate <=> 5-Oxopentanoate + L-Glutamate (R02274, EC 2.6.1.48). Catalysed by 4-aminobutyrate aminotransferase / (S)-3-amino-2-methylpropionate transaminase / 5-aminovalerate transaminase: AFK67_13065.
5) 5-Oxopentanoate <=> Glutarate. 5-Oxopentanoate + NAD+ + H2O <=> Glutarate + NADH + H+ (R02401, EC 1.2.1.20). Catalysed by succinate-semialdehyde dehydrogenase / glutarate-semialdehyde dehydrogenase: gabD (AFK67_01960).
6) Glutarate + 2-Oxoglutarate <=> (S)-2-Hydroxyglutarate + Succinate. Reaction R12216. No gene is listed for this step.
7) (S)-2-Hydroxyglutarate <=> 2-Oxoglutarate. Reaction R12217. No gene is listed for this step.

## Methylcitrate cycle (module M00982, partly present)
1) Oxaloacetate + Propanoyl-CoA <=> 2-Methylcitrate. Reaction R00931. No gene is listed for this step.
2) 2-Methylcitrate <=> 2-Methyl-trans-aconitate. Reaction R11263. No gene is listed for this step.
3) 2-Methyl-trans-aconitate <=> (Z)-But-2-ene-1,2,3-tricarboxylate. Reaction R11264. No gene is listed for this step.
4) (Z)-But-2-ene-1,2,3-tricarboxylate <=> (2S,3R)-3-Hydroxybutane-1,2,3-tricarboxylate. (2S,3R)-3-Hydroxybutane-1,2,3-tricarboxylate <=> (Z)-But-2-ene-1,2,3-tricarboxylate + H2O (R04425, EC 4.2.1.99). Catalysed by aconitate hydratase 2 / 2-methylisocitrate dehydratase: AFK67_03785.
5) (2S,3R)-3-Hydroxybutane-1,2,3-tricarboxylate <=> Succinate. (2S,3R)-3-Hydroxybutane-1,2,3-tricarboxylate <=> Pyruvate + Succinate (R00409, EC 4.1.3.30). Catalysed by isocitrate/methylisocitrate lyase: AFK67_18610.
6) Succinate <=> Fumarate. Reaction R02164 (sdhA, sdhB, sdhC, sdhD, AFK67_18130, AFK67_18135, AFK67_18140, AFK67_18145), as in step 6 of module M00173.
7) Fumarate <=> (S)-Malate. Reaction R01082 (AFK67_09315, fumC), as in step 5 of module M00173.
8) (S)-Malate <=> Oxaloacetate. Reaction R00342 (AFK67_01985), as in step 2 of module M00168. Alternatively: (S)-Malate + Quinone <=> Oxaloacetate + Hydroquinone (R00361, EC 1.1.5.4). Catalysed by malate dehydrogenase (quinone): AFK67_01040.

## Ectoine biosynthesis, aspartate => ectoine (module M00033, partly present)
1) L-Aspartate <=> 4-Phospho-L-aspartate. ATP + L-Aspartate <=> ADP + 4-Phospho-L-aspartate (R00480, EC 2.7.2.4). Catalysed by aspartate kinase: AFK67_18560; bifunctional aspartokinase / homoserine dehydrogenase 1: thrA (AFK67_03265); bifunctional aspartokinase / homoserine dehydrogenase 2: metL (AFK67_01025).
2) 4-Phospho-L-aspartate <=> L-Aspartate 4-semialdehyde. L-Aspartate 4-semialdehyde + Orthophosphate + NADP+ <=> 4-Phospho-L-aspartate + NADPH + H+ (R02291, EC 1.2.1.11). Catalysed by aspartate-semialdehyde dehydrogenase: AFK67_19290.
3) L-Aspartate 4-semialdehyde <=> L-2,4-Diaminobutanoate. L-Glutamate + L-Aspartate 4-semialdehyde <=> 2-Oxoglutarate + L-2,4-Diaminobutanoate (R06977, EC 2.6.1.76). Catalysed by diaminobutyrate-2-oxoglutarate transaminase: AFK67_00220.
4) L-2,4-Diaminobutanoate <=> N(gamma)-Acetyldiaminobutyrate. Reaction R06978. No gene is listed for this step.
5) N(gamma)-Acetyldiaminobutyrate <=> Ectoine. Reaction R06979. No gene is listed for this step.

## Further reactions
  Acetyl-CoA <=> Malonyl-CoA. ATP + Acetyl-CoA + HCO3- <=> ADP + Orthophosphate + Malonyl-CoA (R00742, EC 6.4.1.2). Catalysed by acetyl-CoA carboxylase, biotin carboxylase subunit: AFK67_01870; acetyl-CoA carboxylase carboxyl transferase subunit alpha: AFK67_04075; acetyl-CoA carboxylase carboxyl transferase subunit beta: AFK67_14360; acetyl-CoA carboxylase biotin carboxyl carrier protein: AFK67_01875.
  3-Hydroxypropionyl-CoA <=> Propenoyl-CoA. 3-Hydroxypropionyl-CoA <=> Propenoyl-CoA + H2O (R03045, EC 4.2.1.17). Catalysed by 3-hydroxyacyl-CoA dehydrogenase / enoyl-CoA hydratase / 3-hydroxybutyryl-CoA epimerase: fadJ (AFK67_14450); 3-hydroxyacyl-CoA dehydrogenase / enoyl-CoA hydratase / 3-hydroxybutyryl-CoA epimerase / enoyl-CoA isomerase: fadB (AFK67_01535).
  Propenoyl-CoA <=> Propanoyl-CoA. Propanoyl-CoA + NADP+ <=> Propenoyl-CoA + NADPH + H+ (R00919, EC 1.3.1.-). Catalysed by acrylyl-CoA reductase (NADPH): AFK67_01895.
  Crotonoyl-CoA <=> (S)-3-Hydroxybutanoyl-CoA. (S)-3-Hydroxybutanoyl-CoA <=> Crotonoyl-CoA + H2O (R03026, EC 4.2.1.17). Catalysed by 3-hydroxyacyl-CoA dehydrogenase / enoyl-CoA hydratase / 3-hydroxybutyryl-CoA epimerase: fadJ; 3-hydroxyacyl-CoA dehydrogenase / enoyl-CoA hydratase / 3-hydroxybutyryl-CoA epimerase / enoyl-CoA isomerase: fadB.
  (S)-3-Hydroxybutanoyl-CoA <=> Acetoacetyl-CoA. (S)-3-Hydroxybutanoyl-CoA + NAD+ <=> Acetoacetyl-CoA + NADH + H+ (R01975, EC 1.1.1.35). Catalysed by 3-hydroxyacyl-CoA dehydrogenase / enoyl-CoA hydratase / 3-hydroxybutyryl-CoA epimerase: fadJ; 3-hydroxyacyl-CoA dehydrogenase / enoyl-CoA hydratase / 3-hydroxybutyryl-CoA epimerase / enoyl-CoA isomerase: fadB.
  Acetoacetyl-CoA <=> Acetyl-CoA. 2 Acetyl-CoA <=> CoA + Acetoacetyl-CoA (R00238, EC 2.3.1.16, 2.3.1.9). Catalysed by acetyl-CoA C-acetyltransferase: AFK67_16840; acetyl-CoA acyltransferase: fadA (AFK67_01530), fadI (AFK67_14455).
  2-Hydroxymuconate <=> gamma-Oxalocrotonate (R03966, EC 5.3.2.6). Catalysed by 4-oxalocrotonate tautomerase: AFK67_09740.
  Acetaldehyde <=> Acetyl-CoA. Acetaldehyde + CoA + NAD+ <=> Acetyl-CoA + NADH + H+ (R00228, EC 1.2.1.10). Catalysed by acetaldehyde dehydrogenase / alcohol dehydrogenase: AFK67_11045.
  2-Hydroxy-5-methyl-cis,cis-muconate <=> 2-Oxo-5-methyl-cis-muconate (R05389, EC 5.3.2.6). Catalysed by 4-oxalocrotonate tautomerase: AFK67_09740.
  Oxaloacetate + Acetyl-CoA <=> Citrate. Citrate + CoA <=> Acetyl-CoA + H2O + Oxaloacetate (R00351, EC 2.3.3.1). Catalysed by citrate synthase: gltA (AFK67_06310).
  Isocitrate <=> Oxalosuccinate. Isocitrate + NADP+ <=> Oxalosuccinate + NADPH + H+ (R01899, EC 1.1.1.42). Catalysed by isocitrate dehydrogenase: AFK67_08170.
  Oxalosuccinate <=> 2-Oxoglutarate. Oxalosuccinate <=> 2-Oxoglutarate + CO2 (R00268, EC 1.1.1.42). Catalysed by isocitrate dehydrogenase: AFK67_08170.
  2-Oxoglutarate <=> L-Glutamate. L-Glutamate + NADP+ + H2O <=> 2-Oxoglutarate + Ammonia + NADPH + H+ (R00248, EC 1.4.1.13). Catalysed by glutamate synthase (NADPH) large chain: gltB (AFK67_02040); glutamate synthase (NADPH) small chain: AFK67_02035.
  L-Lysine <=> D-Lysine (R00460, EC 5.1.1.10). Catalysed by amino-acid racemase: AFK67_16785.
  2-Oxoadipate <=> (R)-2-Hydroxyglutarate. 2-Oxoadipate + Oxygen <=> (R)-2-Hydroxyglutarate + CO2 (R13011, EC 1.13.11.93). Catalysed by 2-oxoadipate dioxygenase/decarboxylase: AFK67_10360.
  (R)-2-Hydroxyglutarate <=> 2-Oxoglutarate (R13036, EC 1.1.-.-). Catalysed by (R)-2-hydroxyglutarate dehydrogenase: AFK67_08680.
  Glycine <=> L-Serine. 5,10-Methylenetetrahydrofolate + Glycine + H2O <=> Tetrahydrofolate + L-Serine (R00945, EC 2.1.2.1). Catalysed by glycine hydroxymethyltransferase: AFK67_15275.
  Hydroxypyruvate <=> D-Glycerate. D-Glycerate + NAD+ <=> Hydroxypyruvate + NADH + H+ (R01388, EC 1.1.1.81). Catalysed by glyoxylate/hydroxypyruvate/2-ketogluconate reductase: AFK67_19885; glyoxylate/hydroxypyruvate reductase: ghrA (AFK67_07670).
  D-Glycerate <=> 2-Phospho-D-glycerate. D-Glycerate + ATP <=> 2-Phospho-D-glycerate + ADP (R08572, EC 2.7.1.165). Catalysed by glycerate 2-kinase: AFK67_05390.
  2-Phospho-D-glycerate <=> Phosphoenolpyruvate. 2-Phospho-D-glycerate <=> Phosphoenolpyruvate + H2O (R00658, EC 4.2.1.11). Catalysed by enolase 1/2/3: eno (AFK67_16510).
  5-Carboxy-2-pentenoyl-CoA <=> (3S)-3-Hydroxyadipyl-CoA. 5-Carboxy-2-pentenoyl-CoA + H2O <=> (3S)-3-Hydroxyadipyl-CoA (R06942, EC 4.2.1.17). Catalysed by 3-hydroxyacyl-CoA dehydrogenase / enoyl-CoA hydratase / 3-hydroxybutyryl-CoA epimerase: fadJ; 3-hydroxyacyl-CoA dehydrogenase / enoyl-CoA hydratase / 3-hydroxybutyryl-CoA epimerase / enoyl-CoA isomerase: fadB.
  (3S)-3-Hydroxyadipyl-CoA <=> 3-Oxoadipyl-CoA. (3S)-3-Hydroxyadipyl-CoA + NAD+ <=> 3-Oxoadipyl-CoA + NADH + H+ (R06941, EC 1.1.1.35). Catalysed by 3-hydroxyacyl-CoA dehydrogenase / enoyl-CoA hydratase / 3-hydroxybutyryl-CoA epimerase: fadJ; 3-hydroxyacyl-CoA dehydrogenase / enoyl-CoA hydratase / 3-hydroxybutyryl-CoA epimerase / enoyl-CoA isomerase: fadB.
  3-Oxoadipyl-CoA <=> Succinyl-CoA. Succinyl-CoA + Acetyl-CoA <=> CoA + 3-Oxoadipyl-CoA (R00829, EC 2.3.1.16). Catalysed by acetyl-CoA acyltransferase: fadA, fadI.
  Acetate <=> Acetyl-CoA. ATP + Acetate + CoA <=> AMP + Diphosphate + Acetyl-CoA (R00235, EC 6.2.1.1). Catalysed by acetyl-CoA synthetase: AFK67_18295.
  CO2 <=> Formate. CO2 + Hydrogen <=> Formate (R12754, EC 1.17.98.5). Catalysed by formate dehydrogenase (hydrogenase) / hydrogen-dependent carbon dioxide reductase: AFK67_08860, AFK67_08875, AFK67_08880.
  10-Formyltetrahydrofolate <=> 5,10-Methenyltetrahydrofolate. 5,10-Methenyltetrahydrofolate + H2O <=> 10-Formyltetrahydrofolate + H+ (R01655, EC 3.5.4.9). Catalysed by methylenetetrahydrofolate dehydrogenase (NADP+) / methenyltetrahydrofolate cyclohydrolase: AFK67_05550.
  5,10-Methenyltetrahydrofolate <=> 5,10-Methylenetetrahydrofolate. 5,10-Methylenetetrahydrofolate + NADP+ <=> 5,10-Methenyltetrahydrofolate + NADPH (R01220, EC 1.5.1.5). Catalysed by methylenetetrahydrofolate dehydrogenase (NADP+) / methenyltetrahydrofolate cyclohydrolase: AFK67_05550.
  5,10-Methylenetetrahydrofolate <=> 5-Methyltetrahydrofolate. 5-Methyltetrahydrofolate + NAD+ <=> 5,10-Methylenetetrahydrofolate + NADH + H+ (R07168, EC 1.5.1.54). Catalysed by methylenetetrahydrofolate reductase (NADH): metF (AFK67_01030).
  (2R)-3-Sulfolactate <=> 3-Sulfopyruvate. (2R)-3-Sulfolactate + NAD+ <=> 3-Sulfopyruvate + NADH + H+ (R07136, EC 1.1.1.37). Catalysed by malate dehydrogenase: AFK67_01985.
  D-Galactonate <=> 2-Dehydro-3-deoxy-D-galactonate. D-Galactonate <=> 2-Dehydro-3-deoxy-D-galactonate + H2O (R03033, EC 4.2.1.6). Catalysed by galactonate dehydratase: AFK67_00315.
  L-Ribulose 5-phosphate <=> D-Xylulose 5-phosphate (R05850, EC 5.1.3.4). Catalysed by L-ribulose-5-phosphate 4-epimerase: araD (AFK67_03505).
  3-Oxopropanoate <=> Acetyl-CoA. 3-Oxopropanoate + CoA + NAD+ <=> Acetyl-CoA + CO2 + NADH + H+ (R00705, EC 1.2.1.18, 1.2.1.27). Catalysed by malonate-semialdehyde dehydrogenase (acetylating) / methylmalonate-semialdehyde dehydrogenase: AFK67_04500.
  3-Oxopropanoate <=> Acetyl-CoA. 3-Oxopropanoate + CoA + NADP+ <=> Acetyl-CoA + CO2 + NADPH + H+ (R00706, EC 1.2.1.18). Catalysed by malonate-semialdehyde dehydrogenase (acetylating) / methylmalonate-semialdehyde dehydrogenase: AFK67_04500.
  D-Fructose 6-phosphate <=> D-Fructose 1,6-bisphosphate. ATP + D-Fructose 6-phosphate <=> ADP + D-Fructose 1,6-bisphosphate (R00756, EC 2.7.1.11). Catalysed by 6-phosphofructokinase 1: AFK67_20090; 6-phosphofructokinase 2: AFK67_08525.
  6-Phospho-D-gluconate <=> 2-Dehydro-3-deoxy-6-phospho-D-gluconate. 6-Phospho-D-gluconate <=> 2-Dehydro-3-deoxy-6-phospho-D-gluconate + H2O (R02036, EC 4.2.1.12). Catalysed by phosphogluconate dehydratase: AFK67_12235.
  Oxaloacetate <=> Phosphoenolpyruvate. ATP + Oxaloacetate <=> ADP + Phosphoenolpyruvate + CO2 (R00341, EC 4.1.1.49). Catalysed by phosphoenolpyruvate carboxykinase (ATP): AFK67_19155.
  (S)-Malate <=> Pyruvate + CO2. (S)-Malate + NADP+ <=> Pyruvate + CO2 + NADPH + H+ (R00216, EC 1.1.1.40). Catalysed by malate dehydrogenase (oxaloacetate-decarboxylating)(NADP+): AFK67_14920.
  Nitrate <=> Nitrite. Nitrate + Hydroquinone <=> Nitrite + Quinone + H2O (R09497, EC 1.7.5.1). Catalysed by nitrate reductase / nitrite oxidoreductase, alpha subunit: narZ; nitrate reductase / nitrite oxidoreductase, beta subunit: narH; nitrate reductase gamma subunit: narI.
  Acetaldehyde <=> Acetate. Acetaldehyde + NADP+ + H2O <=> Acetate + NADPH + H+ (R00711, EC 1.2.1.-). Catalysed by aldehyde dehydrogenase: AFK67_10520.
  Glycolate <=> Glyoxylate. Glycolate + NADP+ <=> Glyoxylate + NADPH + H+ (R00465, EC 1.1.1.79). Catalysed by glyoxylate/hydroxypyruvate/2-ketogluconate reductase: AFK67_19885; glyoxylate/hydroxypyruvate reductase: ghrA.
  (S)-Malate <=> Glyoxylate. (S)-Malate + CoA <=> Acetyl-CoA + H2O + Glyoxylate (R00472, EC 2.3.3.9). Catalysed by malate synthase: AFK67_18615.
  Pyruvate <=> Phosphoenolpyruvate. ATP + Pyruvate <=> ADP + Phosphoenolpyruvate (R00200, EC 2.7.1.40). Catalysed by pyruvate kinase: AFK67_08730, AFK67_12250.
  Pyruvate <=> Acetyl-CoA. Pyruvate + CoA + NAD+ <=> Acetyl-CoA + CO2 + NADH + H+ (R00209, EC 1.2.1.104). Catalysed by pyruvate dehydrogenase E1 component: aceE (AFK67_03770); dihydrolipoyl dehydrogenase: AFK67_03780; pyruvate dehydrogenase E2 component (dihydrolipoyllysine-residue acetyltransferase): aceF (AFK67_03775).
  Pyruvate <=> Acetyl-CoA. Acetyl-CoA + Formate <=> CoA + Pyruvate (R00212, EC 2.3.1.54). Catalysed by formate C-acetyltransferase: AFK67_07185.
  Succinate semialdehyde <=> Succinate. Succinate semialdehyde + NAD+ + H2O <=> Succinate + NADH + H+ (R00713, EC 1.2.1.16, 1.2.1.24). Catalysed by succinate-semialdehyde dehydrogenase / glutarate-semialdehyde dehydrogenase: gabD; succinate-semialdehyde dehydrogenase: AFK67_10020.
  Succinate semialdehyde <=> Succinate. Succinate semialdehyde + NADP+ + H2O <=> Succinate + NADPH + H+ (R00714, EC 1.2.1.16, 1.2.1.79). Catalysed by succinate-semialdehyde dehydrogenase / glutarate-semialdehyde dehydrogenase: gabD; succinate-semialdehyde dehydrogenase: AFK67_10020.
  L-Glutamate <=> L-Glutamine. 2 L-Glutamate + NADP+ <=> L-Glutamine + 2-Oxoglutarate + NADPH + H+ (R00114, EC 1.4.1.13). Catalysed by glutamate synthase (NADPH) large chain: gltB; glutamate synthase (NADPH) small chain: AFK67_02035.
  2-Oxoglutarate <=> Succinyl-CoA. 2-Oxoglutarate + CoA + NAD+ <=> Succinyl-CoA + CO2 + NADH + H+ (R08549, EC 1.2.1.105). Catalysed by 2-oxoglutarate dehydrogenase E1 component: AFK67_06335; dihydrolipoyl dehydrogenase: AFK67_03780; 2-oxoglutarate dehydrogenase E2 component (dihydrolipoamide succinyltransferase): AFK67_06340.
  4-Aminobutanoate <=> Succinate semialdehyde. 4-Aminobutanoate + 2-Oxoglutarate <=> Succinate semialdehyde + L-Glutamate (R01648, EC 2.6.1.19). Catalysed by 4-aminobutyrate aminotransferase: AFK67_19420; 4-aminobutyrate aminotransferase / (S)-3-amino-2-methylpropionate transaminase / 5-aminovalerate transaminase: AFK67_13065.
  L-Glutamate <=> L-Glutamyl-tRNA(Glu). tRNA(Glu) + L-Glutamate + ATP <=> L-Glutamyl-tRNA(Glu) + Diphosphate + AMP (R05578, EC 6.1.1.17). Catalysed by glutamyl-tRNA synthetase: gltX (AFK67_14675).
  L-Glutamyl-tRNA(Glu) <=> (S)-4-Amino-5-oxopentanoate. L-Glutamyl-tRNA(Glu) + NADPH + H+ <=> (S)-4-Amino-5-oxopentanoate + tRNA(Glu) + NADP+ (R04109, EC 1.2.1.70). Catalysed by glutamyl-tRNA reductase: hemA (AFK67_11245).
  (S)-4-Amino-5-oxopentanoate <=> 5-Aminolevulinate. 5-Aminolevulinate <=> (S)-4-Amino-5-oxopentanoate (R02272, EC 5.4.3.8). Catalysed by glutamate-1-semialdehyde 2,1-aminomutase: AFK67_03935.
  5-Aminolevulinate <=> Porphobilinogen. 2 5-Aminolevulinate <=> Porphobilinogen + 2 H2O (R00036, EC 4.2.1.24). Catalysed by porphobilinogen synthase: AFK67_04735.
  Porphobilinogen <=> Hydroxymethylbilane. 4 Porphobilinogen + H2O <=> Hydroxymethylbilane + 4 Ammonia (R00084, EC 2.5.1.61). Catalysed by hydroxymethylbilane synthase: hemC (AFK67_01340).
